A KEGG organism pathway
Organism: Yersinia pestis PBM19 (Prokaryotes > Bacteria > Enterobacteria > Yersinia)
Genes are placed on KEGG's reference pathway by orthology. The organism may not use every step.

[Reaction sequence 1]
Step 1: D-Fructose 6-phosphate => D-Glucosamine 6-phosphate. L-Glutamine + D-Fructose 6-phosphate <=> L-Glutamate + D-Glucosamine 6-phosphate (R00768, EC 2.6.1.16). Catalysed by glutamine---fructose-6-phosphate transaminase (isomerizing): glmS (CH59_2075).
Step 2: D-Glucosamine 6-phosphate => alpha-D-Glucosamine 1-phosphate. alpha-D-Glucosamine 1-phosphate <=> D-Glucosamine 6-phosphate (R02060, EC 5.4.2.10). Catalysed by phosphoglucosamine mutase: glmM (CH59_2545).
Step 3: alpha-D-Glucosamine 1-phosphate => N-Acetyl-alpha-D-glucosamine 1-phosphate. Acetyl-CoA + alpha-D-Glucosamine 1-phosphate <=> CoA + N-Acetyl-alpha-D-glucosamine 1-phosphate (R05332, EC 2.3.1.157). Catalysed by bifunctional UDP-N-acetylglucosamine pyrophosphorylase / glucosamine-1-phosphate N-acetyltransferase: glmU (CH59_2076).
Step 4: N-Acetyl-alpha-D-glucosamine 1-phosphate => UDP-N-acetyl-alpha-D-glucosamine. UTP + N-Acetyl-alpha-D-glucosamine 1-phosphate <=> Diphosphate + UDP-N-acetyl-alpha-D-glucosamine (R00416, EC 2.7.7.23). Catalysed by bifunctional UDP-N-acetylglucosamine pyrophosphorylase / glucosamine-1-phosphate N-acetyltransferase: glmU.
Step 5: UDP-N-acetyl-alpha-D-glucosamine => UDP-N-acetyl-3-(1-carboxyvinyl)-D-glucosamine. Phosphoenolpyruvate + UDP-N-acetyl-alpha-D-glucosamine <=> UDP-N-acetyl-3-(1-carboxyvinyl)-D-glucosamine + Orthophosphate (R00660, EC 2.5.1.7). Catalysed by UDP-N-acetylglucosamine 1-carboxyvinyltransferase: murA (CH59_2478).
Step 6: UDP-N-acetyl-3-(1-carboxyvinyl)-D-glucosamine => UDP-N-acetylmuramate. UDP-N-acetylmuramate + NAD+ <=> UDP-N-acetyl-3-(1-carboxyvinyl)-D-glucosamine + NADH + H+ (R03191, EC 1.3.1.98). Catalysed by UDP-N-acetylmuramate dehydrogenase: murB (CH59_1688). Alternatively: UDP-N-acetylmuramate + NADP+ <=> UDP-N-acetyl-3-(1-carboxyvinyl)-D-glucosamine + NADPH + H+ (R03192, EC 1.3.1.98). Catalysed by UDP-N-acetylmuramate dehydrogenase: murB.

[Reaction sequence 2]
Step 1: Sedoheptulose 7-phosphate <=> D-glycero-beta-D-manno-Heptose 7-phosphate (R05645, EC 5.3.1.28). Catalysed by D-sedoheptulose 7-phosphate isomerase: gmhA (CH59_2843).
Step 2: D-glycero-beta-D-manno-Heptose 7-phosphate => D-glycero-beta-D-manno-Heptose 1,7-bisphosphate. ATP + D-glycero-beta-D-manno-Heptose 7-phosphate <=> ADP + D-glycero-beta-D-manno-Heptose 1,7-bisphosphate (R05646, EC 2.7.1.167). Catalysed by D-beta-D-heptose 7-phosphate kinase / D-beta-D-heptose 1-phosphate adenosyltransferase: rfaE1 (CH59_1210).
Step 3: D-glycero-beta-D-manno-Heptose 1,7-bisphosphate => D-glycero-beta-D-manno-Heptose 1-phosphate. D-glycero-beta-D-manno-Heptose 1,7-bisphosphate + H2O <=> D-glycero-beta-D-manno-Heptose 1-phosphate + Orthophosphate (R05647, EC 3.1.3.82). Catalysed by D-glycero-D-manno-heptose 1,7-bisphosphate phosphatase: gmhB (CH59_784).
Step 4: D-glycero-beta-D-manno-Heptose 1-phosphate => ADP-D-glycero-beta-D-manno-heptose. ATP + D-glycero-beta-D-manno-Heptose 1-phosphate <=> Diphosphate + ADP-D-glycero-beta-D-manno-heptose (R05644, EC 2.7.7.70). Catalysed by D-beta-D-heptose 7-phosphate kinase / D-beta-D-heptose 1-phosphate adenosyltransferase: rfaE1.
Step 5: ADP-D-glycero-beta-D-manno-heptose <=> ADP-L-glycero-beta-D-manno-heptose (R05176, EC 5.1.3.20). Catalysed by ADP-L-glycero-D-manno-heptose 6-epimerase: rfaD (CH59_2152).

[Reaction sequence 3]
Step 1: D-Ribulose 5-phosphate => D-Arabinose 5-phosphate. D-Arabinose 5-phosphate <=> D-Ribulose 5-phosphate (R01530, EC 5.3.1.13). Catalysed by arabinose-5-phosphate isomerase: CH59_2470.
Step 2: D-Arabinose 5-phosphate => 3-Deoxy-D-manno-octulosonate 8-phosphate. 3-Deoxy-D-manno-octulosonate 8-phosphate + Orthophosphate <=> Phosphoenolpyruvate + D-Arabinose 5-phosphate + H2O (R03254, EC 2.5.1.55). Catalysed by 2-dehydro-3-deoxyphosphooctonate aldolase (KDO 8-P synthase): kdsA (CH59_4104).
Step 3: 3-Deoxy-D-manno-octulosonate 8-phosphate => 3-Deoxy-D-manno-octulosonate. 3-Deoxy-D-manno-octulosonate 8-phosphate + H2O <=> 3-Deoxy-D-manno-octulosonate + Orthophosphate (R03350, EC 3.1.3.45). Catalysed by 3-deoxy-D-manno-octulosonate 8-phosphate phosphatase (KDO 8-P phosphatase): kdsC (CH59_2469).
Step 4: 3-Deoxy-D-manno-octulosonate => CMP-3-deoxy-D-manno-octulosonate. CTP + 3-Deoxy-D-manno-octulosonate <=> Diphosphate + CMP-3-deoxy-D-manno-octulosonate (R03351, EC 2.7.7.38). Catalysed by 3-deoxy-manno-octulosonate cytidylyltransferase (CMP-KDO synthetase): kdsB (CH59_440).

[Reaction sequence 4]
Step 1: UDP-glucose => UDP-glucuronate. UDP-glucose + H2O + 2 NAD+ <=> UDP-glucuronate + 2 NADH + 2 H+ (R00286, EC 1.1.1.22). Catalysed by UDPglucose 6-dehydrogenase: CH59_3946.
Step 2: UDP-glucuronate => UDP-L-Ara4O. UDP-glucuronate + NAD+ <=> UDP-L-Ara4O + CO2 + NADH + H+ (R07658, EC 1.1.1.305). Catalysed by UDP-4-amino-4-deoxy-L-arabinose formyltransferase / UDP-glucuronic acid dehydrogenase (UDP-4-keto-hexauronic acid decarboxylating): CH59_4254.
Step 3: UDP-L-Ara4O => UDP-L-Ara4N. UDP-L-Ara4O + L-Glutamate <=> UDP-L-Ara4N + 2-Oxoglutarate (R07659, EC 2.6.1.87). Catalysed by UDP-4-amino-4-deoxy-L-arabinose-oxoglutarate aminotransferase: CH59_4256.
Step 4: UDP-L-Ara4N => UDP-L-Ara4FN. 10-Formyltetrahydrofolate + UDP-L-Ara4N <=> Tetrahydrofolate + UDP-L-Ara4FN (R07660, EC 2.1.2.13). Catalysed by UDP-4-amino-4-deoxy-L-arabinose formyltransferase / UDP-glucuronic acid dehydrogenase (UDP-4-keto-hexauronic acid decarboxylating): CH59_4254.
Step 5: UDP-L-Ara4FN => Undecaprenyl phosphate alpha-L-Ara4FN. UDP-L-Ara4FN + di-trans,poly-cis-Undecaprenyl phosphate <=> Undecaprenyl phosphate alpha-L-Ara4FN + UDP (R07661, EC 2.4.2.53). Catalysed by undecaprenyl-phosphate 4-deoxy-4-formamido-L-arabinose transferase: arnC (CH59_4255).
Step 6: Undecaprenyl phosphate alpha-L-Ara4FN => Undecaprenyl phosphate alpha-L-Ara4N. Undecaprenyl phosphate alpha-L-Ara4FN + H2O <=> Undecaprenyl phosphate alpha-L-Ara4N + Formate (R07662, EC 3.5.1.-). Catalysed by undecaprenyl phosphate-alpha-L-ara4FN deformylase: CH59_4253.

[Reaction sequence 5]
Step 1: D-Glucose 1-phosphate => dTDP-glucose. dTTP + D-Glucose 1-phosphate <=> Diphosphate + dTDP-glucose (R02328, EC 2.7.7.24). Catalysed by glucose-1-phosphate thymidylyltransferase: rfbA (CH59_1804).
Step 2: dTDP-glucose => dTDP-4-oxo-6-deoxy-D-glucose. dTDP-glucose <=> dTDP-4-oxo-6-deoxy-D-glucose + H2O (R06513, EC 4.2.1.46). Catalysed by dTDP-glucose 4,6-dehydratase: rfbB (CH59_1805).
Step 3: dTDP-4-oxo-6-deoxy-D-glucose => dTDP-4-amino-4,6-dideoxy-D-galactose. dTDP-4-amino-4,6-dideoxy-D-galactose + 2-Oxoglutarate <=> dTDP-4-oxo-6-deoxy-D-glucose + L-Glutamate (R04438, EC 2.6.1.59). Catalysed by dTDP-4-amino-4,6-dideoxygalactose transaminase: wecE (CH59_1802).
Step 4: dTDP-4-amino-4,6-dideoxy-D-galactose => dTDP-4-acetamido-4,6-dideoxy-alpha-D-galactose. Acetyl-CoA + dTDP-4-amino-4,6-dideoxy-D-galactose <=> CoA + dTDP-4-acetamido-4,6-dideoxy-alpha-D-galactose (R10142, EC 2.3.1.210). Catalysed by dTDP-4-amino-4,6-dideoxy-D-galactose acyltransferase: wecD (CH59_1803).

[Reaction sequence 6]
Step 1: alpha-D-Glucose => alpha-D-Glucose 6-phosphate. ATP + alpha-D-Glucose <=> ADP + alpha-D-Glucose 6-phosphate (R01786, EC 2.7.1.2). Catalysed by glucokinase: glk (CH59_3099).
Step 2: alpha-D-Glucose 6-phosphate => D-Glucose 1-phosphate. D-Glucose 1-phosphate <=> alpha-D-Glucose 6-phosphate (R00959, EC 5.4.2.2). Catalysed by phosphoglucomutase: pgm (CH59_3566).
Step 3: D-Glucose 1-phosphate => UDP-glucose. UTP + D-Glucose 1-phosphate <=> Diphosphate + UDP-glucose (R00289, EC 2.7.7.9). Catalysed by UTP--glucose-1-phosphate uridylyltransferase: galU (CH59_298), galU (CH59_299).

[Reaction sequence 7]
Step 1: D-Fructose 6-phosphate <=> D-Mannose 6-phosphate. D-Mannose 6-phosphate <=> D-Fructose 6-phosphate (R00772, EC 5.3.1.8). Catalysed by mannose-6-phosphate isomerase: manA (CH59_3854).
Step 2: D-Mannose 6-phosphate <=> D-Mannose 1-phosphate (R01818, EC 5.4.2.8). Catalysed by phosphomannomutase: CH59_19, CH59_2968.
Step 3: D-Mannose 1-phosphate => GDP-mannose. GTP + D-Mannose 1-phosphate <=> Diphosphate + GDP-mannose (R00885, EC 2.7.7.13). Catalysed by mannose-1-phosphate guanylyltransferase: CH59_2966.

[Reaction sequence 8]
Step 1: alpha-D-Galactose => alpha-D-Galactose 1-phosphate. ATP + alpha-D-Galactose <=> ADP + alpha-D-Galactose 1-phosphate (R01092, EC 2.7.1.6). Catalysed by galactokinase: galK (CH59_709).
Step 2: alpha-D-Galactose 1-phosphate => UDP-alpha-D-galactose. UDP-glucose + alpha-D-Galactose 1-phosphate <=> D-Glucose 1-phosphate + UDP-alpha-D-galactose (R00955, EC 2.7.7.12). Catalysed by UDPglucose--hexose-1-phosphate uridylyltransferase: galT (CH59_708).

[Reaction sequence 9]
Step 1: UDP-N-acetyl-alpha-D-glucosamine <=> UDP-N-acetyl-D-mannosamine (R00420, EC 5.1.3.14). Catalysed by UDP-N-acetylglucosamine 2-epimerase (non-hydrolysing): CH59_1807.
Step 2: UDP-N-acetyl-D-mannosamine => UDP-N-acetyl-D-mannosaminouronate. UDP-N-acetyl-D-mannosamine + 2 NAD+ + H2O <=> UDP-N-acetyl-D-mannosaminouronate + 2 NADH + 2 H+ (R03317, EC 1.1.1.336). Catalysed by UDP-N-acetyl-D-mannosaminuronic acid dehydrogenase: CH59_1806.

[Reaction sequence 10 (genes listed for only part of it)]
Step 1: D-Glucose 1-phosphate => CDP-glucose. CTP + D-Glucose 1-phosphate <=> Diphosphate + CDP-glucose (R00956, EC 2.7.7.33). Catalysed by glucose-1-phosphate cytidylyltransferase: rfbF (CH59_2950).
Step 2: CDP-glucose => CDP-4-dehydro-6-deoxy-D-glucose. CDP-glucose <=> CDP-4-dehydro-6-deoxy-D-glucose + H2O (R02426, EC 4.2.1.45). Catalysed by CDP-glucose 4,6-dehydratase: rfbG (CH59_2951).
Step 3: CDP-4-dehydro-6-deoxy-D-glucose => CDP-4-dehydro-3,6-dideoxy-D-glucose. CDP-4-dehydro-3,6-dideoxy-D-glucose + NAD+ + H2O <=> CDP-4-dehydro-6-deoxy-D-glucose + NADH + H+ (R03391, EC 1.17.1.1). Catalysed by CDP-4-dehydro-6-deoxyglucose reductase, E3: ascD (CH59_2949); CDP-4-dehydro-6-deoxyglucose reductase, E1: ddhC (CH59_2952). Alternatively: CDP-4-dehydro-3,6-dideoxy-D-glucose + NADP+ + H2O <=> CDP-4-dehydro-6-deoxy-D-glucose + NADPH + H+ (R03392, EC 1.17.1.1). Catalysed by CDP-4-dehydro-6-deoxyglucose reductase, E3: ascD; CDP-4-dehydro-6-deoxyglucose reductase, E1: ddhC.
Step 4: CDP-4-dehydro-3,6-dideoxy-D-glucose => CDP-3,6-dideoxy-D-glucose. CDP-3,6-dideoxy-D-glucose + NADP+ <=> CDP-4-dehydro-3,6-dideoxy-D-glucose + NADPH + H+ (R04265, EC 1.1.1.342). Catalysed by CDP-paratose synthetase: CH59_2953.
Step 5: CDP-3,6-dideoxy-D-glucose => CDP-3,6-dideoxy-D-mannose. Reaction R04266. No gene is listed for this step.

[Reaction sequence 11 (genes listed for only part of it)]
Step 1: Sedoheptulose 7-phosphate <=> D-glycero-alpha-D-manno-Heptose 7-phosphate (R09769, EC 5.3.1.28). Catalysed by D-sedoheptulose 7-phosphate isomerase: gmhA.
Step 2: D-glycero-alpha-D-manno-Heptose 7-phosphate => D-glycero-alpha-D-manno-Heptose 1,7-bisphosphate. Reaction R09770. No gene is listed for this step.
Step 3: D-glycero-alpha-D-manno-Heptose 1,7-bisphosphate => D-glycero-alpha-D-manno-Heptose 1-phosphate. D-glycero-alpha-D-manno-Heptose 1,7-bisphosphate + H2O <=> D-glycero-alpha-D-manno-Heptose 1-phosphate + Orthophosphate (R09771, EC 3.1.3.83). Catalysed by D-glycero-D-manno-heptose 1,7-bisphosphate phosphatase: gmhB.
Step 4: D-glycero-alpha-D-manno-Heptose 1-phosphate => GDP-D-glycero-alpha-D-manno-heptose. Reaction R09772. No gene is listed for this step.

[Further reactions]
GDP-mannose => GDP-4-dehydro-6-deoxy-D-mannose. GDP-mannose <=> GDP-4-dehydro-6-deoxy-D-mannose + H2O (R00888, EC 4.2.1.47). Catalysed by GDPmannose 4,6-dehydratase: CH59_2962, CH59_2963.
1,6-Anhydro-N-acetyl-beta-muramate => N-Acetylmuramic acid 6-phosphate. ATP + 1,6-Anhydro-N-acetyl-beta-muramate + H2O <=> ADP + N-Acetylmuramic acid 6-phosphate (R12755, EC 2.7.1.170). Catalysed by anhydro-N-acetylmuramic acid kinase: CH59_4201.
N-Acetyl-D-glucosamine => N-Acetyl-D-glucosamine 6-phosphate. ATP + N-Acetyl-D-glucosamine <=> ADP + N-Acetyl-D-glucosamine 6-phosphate (R01201, EC 2.7.1.59). Catalysed by N-acetylglucosamine kinase: CH59_208.
UDP-glucose <=> UDP-alpha-D-galactose (R00291, EC 5.1.3.2). Catalysed by UDP-glucose 4-epimerase: galE (CH59_707).
D-Glucose 1-phosphate => ADP-glucose. ATP + D-Glucose 1-phosphate <=> Diphosphate + ADP-glucose (R00948, EC 2.7.7.27). Catalysed by glucose-1-phosphate adenylyltransferase: glgC (CH59_1887).
alpha-D-Glucose 6-phosphate <=> D-Fructose 6-phosphate (R13199, EC 5.3.1.9). Catalysed by glucose-6-phosphate isomerase: pgi (CH59_1630).
D-Fructose => D-Fructose 6-phosphate. ATP + D-Fructose <=> ADP + D-Fructose 6-phosphate (R00760, EC 2.7.1.4). Catalysed by fructokinase: CH59_2814.

This pathway is Biosynthesis of nucleotide sugars - Yersinia pestis PBM19.
KEGG pathway ypw01250
Class: Pathway map

[Modules complete in this genome]
CMP-KDO biosynthesis, ribulose-5P => CMP-KDO (M00063)
ADP-LDmanHep biosynthesis, sedoheptulose-7P => ADP-LDmanHep (M00064)
UDP-Glc biosynthesis, Glc => UDP-Glc (M00549)
Und-P-alpha-L-Ara4N biosynthesis, UDP-Glc => UDP-L-Ara4FN => Und-P-alpha-L-Ara4N (M00761)
UDP-Gal biosynthesis, Gal => UDP-Gal (M00554)
UDP-GlcNAc biosynthesis, prokaryotes, Fru-6P => UDP-GlcNAc (M00909)
UDP-MurNAc biosynthesis, Fru-6P => UDP-MurNAc (M00995)
UDP-ManNAcA biosynthesis, UDP-GlcNAc => UDP-ManNAcA (M01014)
dTDP-D-Fuc4NAc biosynthesis, Glc-1P => dTDP-D-Fuc4NAc (M01025)
GDP-Man biosynthesis, Fru-6P => GDP-Man (M01000)
